Taurine and hypotaurine metabolism in Bifidobacteriaceae bacterium GH005
Subsystem of 2026092.4 (emmamglass/bacterialvaginosis_interactions), a genome-scale metabolic model of Bifidobacteriaceae bacterium GH005. It holds 3 reactions and 2 genes.
The model file names no subsystems; reactions are grouped by the subsystem or pathway that their identifiers have in BiGG, VMH, KEGG or MetaCyc, so a group may be only a fragment of its pathway.
Gene identifiers with a prefix, such as gva:HMPREF0424_0623, appear to be sequence matches in KEGG and can belong to other species.

- Acetate + ATP ⇌ Acetylphosphate + ADP in the cytosol. Acetate Kinase (Ec:2.7.2.1) (EC 2.7.2.15), encoded by gva:HMPREF0424_0623.
- Phosphate + Acetyl-CoA ⇌ CoA + Acetylphosphate in the cytosol. Acetyl-Coa:Phosphate Acetyltransferase (EC 2.3.1.8), encoded by gva:HMPREF0424_0624.
- Cysteamine + O2 ⇌ Hypotaurine + H+ in the cytosol. Cysteamine:oxygen oxidoreductase (EC 1.13.11.19), no gene assigned.

Genes: gva:HMPREF0424_0623, gva:HMPREF0424_0624